Histidine metabolism in an organism or community that the file does not name
Subsystem of iHN637_CO2 (FrekMown/chemocobra), a genome-scale metabolic model of an organism or community that the file does not name. It holds 15 reactions and 17 genes.
The model file names no subsystems; reactions are grouped by the subsystem or pathway that their identifiers have in BiGG, VMH, KEGG or MetaCyc, so a group may be only a fragment of its pathway.

1. N-Formyl-L-glutamate amidohydrolase, EC 3.5.1.68
   N-Formyl-L-glutamate + H2O -> Formate + L-Glutamate + 2 H+  (cytosol)
   Genes: CLJU_RS12030

2. Histidinol-phosphate transaminase, EC 2.6.1.9
   L-Glutamate + 3-(Imidazol-4-yl)-2-oxopropyl phosphate -> 2-Oxoglutarate + L-Histidinol phosphate  (cytosol)
   Genes: CLJU_RS05750

3. Histidinol-phosphatase, EC 3.1.3.15
   H2O + L-Histidinol phosphate -> L-Histidinol + Phosphate  (cytosol)
   Genes: CLJU_RS05795

4. Histidinol dehydrogenase, EC 1.1.1.23
   H2O + L-Histidinol + 2 Nicotinamide adenine dinucleotide -> 3 H+ + L-Histidine + 2 Nicotinamide adenine dinucleotide - reduced  (cytosol)
   Genes: CLJU_RS05730

5. Histidase r, EC 4.3.1.3
   L-Histidine -> Ammonium + Urocanate  (cytosol)
   Genes: CLJU_RS10535 or CLJU_RS16185

6. Urocanase, EC 4.2.1.49
   H2O + Urocanate -> 4-Imidazolone-5-propanoate  (cytosol)
   Genes: CLJU_RS10545

7. Imidazolonepropionase, EC 3.5.2, 3.5.2.7
   4-Imidazolone-5-propanoate + H2O -> N-Formimidoyl-L-glutamate + H+  (cytosol)
   Genes: CLJU_RS10540

8. Formimidoylglutamase, EC 3.5.3.8
   N-Formimidoyl-L-glutamate + H2O + H+ -> Formamide + L-Glutamate  (cytosol)
   Genes: CLJU_RS10515

9. Phosphoribosylpyrophosphate synthetase, EC 2.7.6.1
   ATP + Alpha-D-Ribose 5-phosphate <-> AMP + H+ + 5-Phospho-alpha-D-ribose 1-diphosphate  (cytosol)
   Genes: CLJU_RS20580

10. ATP phosphoribosyltransferase, EC 2.4.2.17
   ATP + 5-Phospho-alpha-D-ribose 1-diphosphate -> Diphosphate + 1-(5-Phosphoribosyl)-ATP  (cytosol)
   Genes: CLJU_RS05725

11. Phosphoribosyl-ATP pyrophosphatase, EC 3.6.1.31
   H2O + 1-(5-Phosphoribosyl)-ATP -> H+ + Diphosphate + 1-(5-Phosphoribosyl)-AMP  (cytosol)
   Genes: CLJU_RS05765

12. Phosphoribosyl-AMP cyclohydrolase, EC 3.5.4.19
   H2O + 1-(5-Phosphoribosyl)-AMP -> 1-(5-Phosphoribosyl)-5-[(5-phosphoribosylamino)methylideneamino]imidazole-4-carboxamide  (cytosol)
   Genes: CLJU_RS05760

13. 1-(5-phosphoribosyl)-5-[(5-phosphoribosylamino)methylideneamino)imidazole-4-carboxamide isomerase, EC 5.3.1.16
   1-(5-Phosphoribosyl)-5-[(5-phosphoribosylamino)methylideneamino]imidazole-4-carboxamide <-> 5-[(5-phospho-1-deoxyribulos-1-ylamino)methylideneamino]-1-(5-phosphoribosyl)imidazole-4-carboxamide  (cytosol)
   Genes: CLJU_RS05745

14. Imidazole-glycerol-3-phosphate synthase, EC 2.4.2.-, 4.1.3.-, 4.3.2.
   L-Glutamine + 5-[(5-phospho-1-deoxyribulos-1-ylamino)methylideneamino]-1-(5-phosphoribosyl)imidazole-4-carboxamide -> 5-Amino-1-(5-Phospho-D-ribosyl)imidazole-4-carboxamide + D-erythro-1-(Imidazol-4-yl)glycerol 3-phosphate + L-Glutamate + H+  (cytosol)
   Genes: hisH and CLJU_RS05755

15. Imidazoleglycerol-phosphate dehydratase, EC 4.2.1.19
   D-erythro-1-(Imidazol-4-yl)glycerol 3-phosphate -> H2O + 3-(Imidazol-4-yl)-2-oxopropyl phosphate  (cytosol)
   Genes: hisB